pcm.v1 (emilpaulitz/PCM): terpenoid backbone biosynthesis,
Organism: Arabidopsis thaliana
4 reactions and 16 genes.

1. geranylgeranyl reductase (R02063), EC 1.3.1.83
   3 NADPH + 3 H+, proton + Geranylgeranyl_diphosphate -> 3 NADP+ + [PR010401] Phytyl_diphosphate  (chloroplast)
   Genes: AT1G74470 [At1g74470]

2. geranylgeranyl-diphosphate:isopentenyl-diphosphate transtransferase (R07475)
   3 H+, proton + [PR0101] Isopentenyl_diphosphate + Geranylgeranyl_diphosphate -> Diphosphate, Pyrophosphate + all-trans-Pentaprenyl diphosphate  (chloroplast)
   Genes: A0A0U3BRC5
   Note: Imported from aragem model, gpr from Uniprot

3. dimethylallyl-diphosphate diphosphate-lyase (isoprene-forming) (R08199)
   Dimethylallyl_diphosphate -> Diphosphate, Pyrophosphate + Isoprene  (chloroplast)
   Genes: Q50L36
   Note: Evidence and GPR from Uniprot or BRENDA

4. geranylgeranyl-diphosphate:isopentenyl-diphosphate transferase (adding 2 isopentenyl units) (R09246)
   3 H+, proton + 2 [PR0101] Isopentenyl_diphosphate + Geranylgeranyl_diphosphate -> 2 Diphosphate, Pyrophosphate + all-trans-Hexaprenyl diphosphate  (chloroplast)
   Genes: GRMZM2G112728_T05.CDS or GRMZM2G163809_T05.CDS or GRMZM2G112728_T03.CDS or GRMZM2G115077_T01.CDS or GRMZM2G112728_T01.CDS or GRMZM2G163809_T03.CDS or GRMZM2G163809_T06.CDS or GRMZM2G112728_T06.CDS or GRMZM2G112728_T04.CDS or GRMZM2G163809_T04.CDS or GRMZM2G112728_T02.CDS or GRMZM2G163809_T01.CDS or GRMZM2G163809_T02.CDS
   Note: Evidence and GPR from Uniprot or BRENDA

Genes: AT1G74470, A0A0U3BRC5, Q50L36, GRMZM2G112728_T05.CDS, GRMZM2G163809_T05.CDS, GRMZM2G112728_T03.CDS, GRMZM2G115077_T01.CDS, GRMZM2G112728_T01.CDS, GRMZM2G163809_T03.CDS, GRMZM2G163809_T06.CDS, GRMZM2G112728_T06.CDS, GRMZM2G112728_T04.CDS, GRMZM2G163809_T04.CDS, GRMZM2G112728_T02.CDS, GRMZM2G163809_T01.CDS, GRMZM2G163809_T02.CDS